Pathway: Glycerophospholipid metabolism - Coxiella burnetii RSA 493
KEGG pathway cbu00564
Organism: Coxiella burnetii RSA 493 (Prokaryotes > Bacteria > other Gammaproteobacteria > Coxiella)
Projected from a reference pathway through KEGG orthologs, so not all of it need apply to this organism.
Class: Metabolism > Lipid metabolism

Phosphatidylethanolamine (PE) biosynthesis, PA => PS => PE (module M00093, complete in this genome):
1) Phosphatidate => CDP-diacylglycerol. CTP + Phosphatidate <=> Diphosphate + CDP-diacylglycerol (R01799, EC 2.7.7.41). Catalysed by phosphatidate cytidylyltransferase: cdsA (CBU_1381).
2) CDP-diacylglycerol => Phosphatidylserine. CDP-diacylglycerol + L-Serine <=> CMP + Phosphatidylserine (R01800, EC 2.7.8.8). Catalysed by CDP-diacylglycerol---serine O-phosphatidyltransferase: pssA (CBU_0097).
3) Phosphatidylserine => Phosphatidylethanolamine. Phosphatidylserine <=> Phosphatidylethanolamine + CO2 (R02055, EC 4.1.1.65). Catalysed by phosphatidylserine decarboxylase: psd (CBU_1826).

Further reactions:
* Phosphatidylcholine => 1-Acyl-sn-glycero-3-phosphocholine. Phosphatidylcholine + H2O <=> 1-Acyl-sn-glycero-3-phosphocholine + Fatty acid (R01315, EC 3.1.1.4). Catalysed by phospholipase A1/A2: CBU_0489.
* Phosphatidylcholine => 2-Acyl-sn-glycero-3-phosphocholine. Phosphatidylcholine + H2O <=> 2-Acyl-sn-glycero-3-phosphocholine + Fatty acid (R01316, EC 3.1.1.32). Catalysed by phospholipase A1/A2: CBU_0489.
* sn-Glycero-3-phosphocholine => sn-Glycerol 3-phosphate + Choline. sn-Glycero-3-phosphocholine + H2O <=> Choline + sn-Glycerol 3-phosphate (R01030, EC 3.1.4.46). Catalysed by glycerophosphoryl diester phosphodiesterase: CBU_0642.
* sn-Glycerol 3-phosphate <=> Glycerone phosphate. sn-Glycerol 3-phosphate + NAD+ <=> Glycerone phosphate + NADH + H+ (R00842, EC 1.1.1.94). Catalysed by glycerol-3-phosphate dehydrogenase (NAD(P)+): gpsA (CBU_1518).
* 1-Acyl-sn-glycerol 3-phosphate => Phosphatidate. Phosphatidate + CoA <=> 1-Acyl-sn-glycerol 3-phosphate + Acyl-CoA (R02241, EC 2.3.1.51). Catalysed by 1-acyl-sn-glycerol-3-phosphate acyltransferase: CBU_0029, CBU_1184.
* sn-Glycerol 3-phosphate <=> Glycerone phosphate. sn-Glycerol 3-phosphate + NADP+ <=> Glycerone phosphate + NADPH + H+ (R00844, EC 1.1.1.94). Catalysed by glycerol-3-phosphate dehydrogenase (NAD(P)+): gpsA.
* sn-Glycerol 3-phosphate <=> Glycerone phosphate. sn-Glycerol 3-phosphate + FAD <=> Glycerone phosphate + FADH2 (R00848, EC 1.1.5.3). Catalysed by glycerol-3-phosphate dehydrogenase: glpD (CBU_0931).
* sn-Glycerol 3-phosphate => 1-Acyl-sn-glycerol 3-phosphate. Acyl phosphate + sn-Glycerol 3-phosphate <=> 1-Acyl-sn-glycerol 3-phosphate + Orthophosphate (R12241, EC 2.3.1.275). Catalysed by acyl phosphate:glycerol-3-phosphate acyltransferase: CBU_1239.
* Phosphatidylserine => 2-Acyl-sn-glycero-3-phosphoserine. Phosphatidylserine + H2O <=> 2-Acyl-sn-glycero-3-phosphoserine + Fatty acid (R04034, EC 3.1.1.32). Catalysed by phospholipase A1/A2: CBU_0489.
* Phosphatidylethanolamine => 1-Acyl-sn-glycero-3-phosphoethanolamine. Phosphatidylethanolamine + H2O <=> 1-Acyl-sn-glycero-3-phosphoethanolamine + Fatty acid (R02053, EC 3.1.1.4). Catalysed by phospholipase A1/A2: CBU_0489.
* sn-Glycero-3-phosphoethanolamine => Ethanolamine + sn-Glycerol 3-phosphate. sn-Glycero-3-phosphoethanolamine + H2O <=> Ethanolamine + sn-Glycerol 3-phosphate (R01470, EC 3.1.4.46). Catalysed by glycerophosphoryl diester phosphodiesterase: CBU_0642.
* Phosphatidylethanolamine => 2-Acyl-sn-glycero-3-phosphoethanolamine. Phosphatidylethanolamine + H2O <=> 2-Acyl-sn-glycero-3-phosphoethanolamine + Fatty acid (R02054, EC 3.1.1.32). Catalysed by phospholipase A1/A2: CBU_0489.
* CDP-diacylglycerol => Phosphatidylglycerophosphate. CDP-diacylglycerol + sn-Glycerol 3-phosphate <=> CMP + Phosphatidylglycerophosphate (R01801, EC 2.7.8.5). Catalysed by CDP-diacylglycerol---glycerol-3-phosphate 3-phosphatidyltransferase: pgsA (CBU_1034).
* Phosphatidylglycerol => Cardiolipin. 2 Phosphatidylglycerol <=> Cardiolipin + Glycerol (R07390, EC 2.7.8.-). Catalysed by cardiolipin synthase A/B: clS (CBU_0096).

Modules complete in this genome:
* Phosphatidylethanolamine (PE) biosynthesis, PA => PS => PE (M00093)
